KBase model GCF_000012805.1: Reactions with no subsystem (part 2 of 2)
Organism: Nitrosococcus oceani ATCC 19707
215 reactions and 178 genes.

100. 4-methyl-3-oxo-hexanoyl-ACP:NADP+ oxidoreductase, EC 1.1.1.0
   NADPH + H+ + 4-methyl-3-oxo-hexanoyl-ACP <=> NADP + 4-methyl-3-hydroxy-hexanoyl-ACP  (cytosol)
   Genes: NOC_RS08990

101. 4-methyl-3-hydroxy-hexanoyl-ACP hydro-lyase, EC 4.2.1.0
   4-methyl-3-hydroxy-hexanoyl-ACP => H2O + 4-methyl-trans-hex-2-enoyl-ACP  (cytosol)

102. 4-methyl-trans-hex-2-enoyl-ACP:NAD+ oxidoreductase (A-specific), EC 1.3.1.0
   NADH + H+ + 4-methyl-trans-hex-2-enoyl-ACP => NAD + 4-methyl-hexanoyl-ACP  (cytosol)
   Genes: NOC_RS09540

103. 4-methyl-hexanoyl-ACP:malonyl-[acyl-carrier-protein] C-acyltransferase (decarboxylating), EC 2.3.1.0
   Malonyl-acyl-carrierprotein- + 4-methyl-hexanoyl-ACP => CO2 + ACP + 6-methyl-3-oxo-octanoyl-ACP  (cytosol)
   Genes: NOC_RS09000 and NOC_RS08980

104. 6-methyl-3-oxo-octanoyl-ACP:NADP+ oxidoreductase, EC 1.1.1.0
   NADPH + H+ + 6-methyl-3-oxo-octanoyl-ACP <=> NADP + 6-methyl-3-hydroxy-octanoyl-ACP  (cytosol)
   Genes: NOC_RS08990

105. 6-methyl-3-hydroxy-octanoyl-ACP hydro-lyase, EC 4.2.1.0
   6-methyl-3-hydroxy-octanoyl-ACP => H2O + 6-methyl-trans-oct-2-enoyl-ACP  (cytosol)

106. 6-methyl-trans-oct-2-enoyl-ACP:NAD+ oxidoreductase (A-specific), EC 1.3.1.0
   NADH + H+ + 6-methyl-trans-oct-2-enoyl-ACP => NAD + 6-methyl-octanoyl-ACP  (cytosol)
   Genes: NOC_RS09540

107. 6-methyl-octanoyl-ACP:malonyl-[acyl-carrier-protein] C-acyltransferase (decarboxylating), EC 2.3.1.0
   Malonyl-acyl-carrierprotein- + 6-methyl-octanoyl-ACP => CO2 + ACP + 8-methyl-3-oxo-decanoyl-ACP  (cytosol)
   Genes: NOC_RS09000 and NOC_RS08980

108. 8-methyl-3-oxo-decanoyl-ACP:NADP+ oxidoreductase, EC 1.1.1.0
   NADPH + H+ + 8-methyl-3-oxo-decanoyl-ACP <=> NADP + 8-methyl-3-hydroxy-decanoyl-ACP  (cytosol)
   Genes: NOC_RS08990

109. 8-methyl-3-hydroxy-decanoyl-ACP hydro-lyase, EC 4.2.1.0
   8-methyl-3-hydroxy-decanoyl-ACP => H2O + 8-methyl-trans-dec-2-enoyl-ACP  (cytosol)

110. 8-methyl-trans-dec-2-enoyl-ACP:NAD+ oxidoreductase (A-specific), EC 1.3.1.0
   NADH + H+ + 8-methyl-trans-dec-2-enoyl-ACP => NAD + 8-methyl-decanoyl-ACP  (cytosol)
   Genes: NOC_RS09540

111. 8-methyl-decanoyl-ACP:malonyl-[acyl-carrier-protein] C-acyltransferase (decarboxylating), EC 2.3.1.0
   Malonyl-acyl-carrierprotein- + 8-methyl-decanoyl-ACP => CO2 + ACP + 10-methyl-3-oxo-dodecanoyl-ACP  (cytosol)
   Genes: NOC_RS09000 and NOC_RS08980

112. 10-methyl-3-oxo-dodecanoyl-ACP:NADP+ oxidoreductase, EC 1.1.1.0
   NADPH + H+ + 10-methyl-3-oxo-dodecanoyl-ACP <=> NADP + 10-methyl-3-hydroxy-dodecanoyl-ACP  (cytosol)
   Genes: NOC_RS08990

113. 10-methyl-3-hydroxy-dodecanoyl-ACP hydro-lyase, EC 4.2.1.0
   10-methyl-3-hydroxy-dodecanoyl-ACP => H2O + 10-methyl-trans-dodec-2-enoyl-ACP  (cytosol)

114. 10-methyl-trans-dodec-2-enoyl-ACP:NAD+ oxidoreductase (A-specific), EC 1.3.1.0
   NADH + H+ + 10-methyl-trans-dodec-2-enoyl-ACP => NAD + 10-methyl-dodecanoyl-ACP  (cytosol)
   Genes: NOC_RS09540

115. 10-methyl-dodecanoyl-ACP:malonyl-[acyl-carrier-protein] C-acyltransferase (decarboxylating), EC 2.3.1.0
   Malonyl-acyl-carrierprotein- + 10-methyl-dodecanoyl-ACP => CO2 + ACP + 12-methyl-3-oxo-tetra-decanoyl-ACP  (cytosol)
   Genes: NOC_RS09000 and NOC_RS08980

116. 12-methyl-3-oxo-tetra-decanoyl-ACP:NADP+ oxidoreductase, EC 1.1.1.0
   NADPH + H+ + 12-methyl-3-oxo-tetra-decanoyl-ACP <=> NADP + 12-methyl-3-hydroxy-tetra-decanoyl-ACP  (cytosol)
   Genes: NOC_RS08990

117. 12-methyl-3-hydroxy-tetra-decanoyl-ACP hydro-lyase, EC 4.2.1.0
   12-methyl-3-hydroxy-tetra-decanoyl-ACP => H2O + 12-methyl-trans-tetra-dec-2-enoyl-ACP  (cytosol)

118. 12-methyl-trans-tetra-dec-2-enoyl-ACP:NAD+ oxidoreductase (A-specific), EC 1.3.1.0
   NADH + H+ + 12-methyl-trans-tetra-dec-2-enoyl-ACP => NAD + 12-methyl-tetra-decanoyl-ACP  (cytosol)
   Genes: NOC_RS09540

119. 12-methyl-tetra-decanoyl-ACP:malonyl-[acyl-carrier-protein] C-acyltransferase (decarboxylating), EC 2.3.1.0
   Malonyl-acyl-carrierprotein- + 12-methyl-tetra-decanoyl-ACP => CO2 + ACP + 14-methyl-3-oxo-hexa-decanoyl-ACP  (cytosol)
   Genes: NOC_RS09000 and NOC_RS08980

120. 14-methyl-3-oxo-hexa-decanoyl-ACP:NADP+ oxidoreductase, EC 1.1.1.0
   NADPH + H+ + 14-methyl-3-oxo-hexa-decanoyl-ACP <=> NADP + 14-methyl-3-hydroxy-hexa-decanoyl-ACP  (cytosol)
   Genes: NOC_RS08990

121. 14-methyl-3-hydroxy-hexa-decanoyl-ACP hydro-lyase, EC 4.2.1.0
   14-methyl-3-hydroxy-hexa-decanoyl-ACP => H2O + 14-methyl-trans-hexa-dec-2-enoyl-ACP  (cytosol)

122. 14-methyl-trans-hexa-dec-2-enoyl-ACP:NAD+ oxidoreductase (A-specific), EC 1.3.1.0
   NADH + H+ + 14-methyl-trans-hexa-dec-2-enoyl-ACP => NAD + 14-methyl-hexa-decanoyl-ACP  (cytosol)
   Genes: NOC_RS09540

123. anteisoheptadecanoyl-lipoteichoic acid synthesis (n=24), linked, N-acetylglucosamine substituted, EC 2.7.8.-
   24 UDP-N-acetylglucosamine + Anteisoheptadecanoyllipoteichoic acid (n=24), linked, unsubstituted <=> 24 UDP + Anteisoheptadecanoyllipoteichoic acid (n=24), linked, N-acetyl-D-glucosamine  (cytosol)
   Genes: NOC_RS13195

124. citrate hydroxymutase, EC 4.2.1.3
   Citrate <=> Isocitrate  (cytosol)
   Genes: NOC_RS14370 and NOC_RS11255 and NOC_RS09645

125. (S,S)-Butane-2,3-diol:NAD+ oxidoreductase
   NAD + (S,S)-2,3-Butanediol <=> NADH + H+ + (S)-Acetoin  (cytosol)
   Genes: NOC_RS00670

126. DNA replication
   => DNA replication  (cytosol)
   Genes: NOC_RS00240 and NOC_RS13800 and NOC_RS00350 and NOC_RS12210 and NOC_RS12205 and NOC_RS09155 and NOC_RS07645 and NOC_RS00430 and NOC_RS05660 and NOC_RS01075 and NOC_RS09145 and NOC_RS05665 and NOC_RS15935 and NOC_RS14145 and NOC_RS00305 and NOC_RS03300 and NOC_RS16000 and NOC_RS00245 and NOC_RS04610 and NOC_RS08960

127. rxn12008, EC 2.5.1.-
   Isopentenyldiphosphate + all-trans-Heptaprenyl diphosphate => PPi + H+ + Farnesylfarnesylgeraniol  (cytosol)
   Genes: NOC_RS16050

128. aminopeptidase, EC 3.4.13.18
   H2O + gly-asp-L <=> Glycine + L-Aspartate  (cytosol)
   Genes: NOC_RS04410 or NOC_RS01670 or NOC_RS07155

129. Gly-Phe aminopeptidase, EC 3.4.11.2
   H2O + Gly-Phe <=> Glycine + L-Phenylalanine  (cytosol)
   Genes: NOC_RS04410 or NOC_RS01670 or NOC_RS07155

130. aminopeptidase, EC 3.4.13.18
   H2O + L-alanylglycine <=> Glycine + L-Alanine  (cytosol)
   Genes: NOC_RS04410 or NOC_RS01670 or NOC_RS07155

131. Gly-Try aminopeptidase, EC 3.4.11.2
   H2O + Gly-Tyr <=> Glycine + L-Tyrosine  (cytosol)
   Genes: NOC_RS04410 or NOC_RS01670 or NOC_RS07155

132. aminopeptidase, EC 3.4.13.18
   H2O + Gly-Gln <=> Glycine + L-Glutamine  (cytosol)
   Genes: NOC_RS04410 or NOC_RS01670 or NOC_RS07155

133. Gly-Cys aminopeptidase, EC 3.4.11.2
   H2O + Gly-Cys <=> Glycine + L-Cysteine  (cytosol)
   Genes: NOC_RS04410 or NOC_RS01670 or NOC_RS07155

134. methionyl aminopeptidase
   H2O + gly-glu-L <=> L-Glutamate + Glycine  (cytosol)
   Genes: NOC_RS04410 or NOC_RS01670 or NOC_RS07155

135. 10-Formyltetrahydrofolate:L-glutamate ligase (ADP-forming), EC 6.3.2.12, 6.3.2.17
   ATP + L-Glutamate + 10-Formyltetrahydrofolate => ADP + Phosphate + H+ + 10-Formyl-THF-L-glutamate  (cytosol)
   Genes: NOC_RS05580

136. methionyl aminopeptidase
   H2O + ala-L-glu-L <=> L-Glutamate + L-Alanine  (cytosol)
   Genes: NOC_RS04410 or NOC_RS01670 or NOC_RS07155

137. 4-Hydroxy-L-glutamate:2-oxoglutarate aminotransferase, EC 2.6.1.23
   2-Oxoglutarate + 4-Hydroxy-L-glutamate <=> L-Glutamate + 4-Hydroxy-2-oxoglutarate  (cytosol)
   Genes: NOC_RS06205 and NOC_RS04855

138. gamma-glutamyltranspeptidase family protein, EC 2.3.2.2
   L-Glutamate + H+ + L-3-Cyanoalanine => H2O + CO2 + gamma-Glutamyl-3-aminopropiononitrile  (cytosol)
   Genes: NOC_RS04220

139. methionyl aminopeptidase
   H2O + ala-L-Thr-L <=> L-Alanine + L-Threonine  (cytosol)
   Genes: NOC_RS04410 or NOC_RS01670 or NOC_RS07155

140. aminopeptidase, EC 3.4.13.18
   H2O + Ala-Gln <=> L-Alanine + L-Glutamine  (cytosol)
   Genes: NOC_RS04410 or NOC_RS01670 or NOC_RS07155

141. aminopeptidase, EC 3.4.13.18
   H2O + ala-L-asp-L <=> L-Alanine + L-Aspartate  (cytosol)
   Genes: NOC_RS04410 or NOC_RS01670 or NOC_RS07155

142. aminopeptidase, EC 3.4.13.18
   H2O + Ala-His <=> L-Alanine + L-Histidine  (cytosol)
   Genes: NOC_RS04410 or NOC_RS01670 or NOC_RS07155

143. methionyl aminopeptidase
   H2O + H+ + met-L-ala-L <=> L-Alanine + L-Methionine  (cytosol)
   Genes: NOC_RS04410 or NOC_RS01670 or NOC_RS07155

144. aminopeptidase, EC 3.4.13.18
   H2O + Gly-Met <=> Glycine + L-Methionine  (cytosol)
   Genes: NOC_RS04410 or NOC_RS01670 or NOC_RS07155

145. Gly-Leu aminopeptidase, EC 3.4.11.2
   H2O + Gly-Leu <=> Glycine + L-Leucine  (cytosol)
   Genes: NOC_RS04410 or NOC_RS01670 or NOC_RS07155

146. methionyl aminopeptidase
   H2O + gly-asn-L <=> Glycine + L-Asparagine  (cytosol)
   Genes: NOC_RS04410 or NOC_RS01670 or NOC_RS07155

147. Methyltransferase, EC 2.1.1.-
   S-Adenosyl-homocysteine + H+ + 5-Methyltetrahydropteroyltri-L-glutamate <=> S-Adenosyl-L-methionine + Tetrahydropteroyltri-L-glutamate  (cytosol)
   Genes: NOC_RS09385

148. NAD kinase (dTTP), EC 2.7.1.23
   NAD + TTP <=> NADP + H+ + dTDP  (cytosol)
   Genes: NOC_RS06495

149. palmitoyl-lipoteichoic acid synthesis (n=24), linked, N-acetylglucosamine substituted, EC 2.7.8.-
   24 UDP-N-acetylglucosamine + Palmitoyllipoteichoic acid (n=24), linked, unsubstituted <=> 24 UDP + Palmitoyllipoteichoic acid (n=24), linked, N-acetyl-D-glucosamine  (cytosol)
   Genes: NOC_RS13195

150. methionyl aminopeptidase
   H2O + gly-pro-L => Glycine + L-Proline  (cytosol)
   Genes: NOC_RS04410 or NOC_RS01670 or NOC_RS07155

151. (S)-2-methylbutanoyl-CoA:oxygen 2,3-oxidoreductase, EC 1.3.99.2
   O2 + 2 2-Methylbutyryl-CoA => 2 H2O + 2 Tiglyl-CoA  (cytosol)
   Genes: NOC_RS09365

152. FACOAL150(anteiso), EC 6.2.1.3
   ATP + CoA + fa4 => PPi + AMP + fa4coa  (cytosol)
   Genes: NOC_RS04500 and NOC_RS10510

153. anteisopentadecanoyl-lipoteichoic acid synthesis (n=24), linked, N-acetylglucosamine substituted, EC 2.7.8.-
   24 UDP-N-acetylglucosamine + Anteisopentadecanoyllipoteichoic acid (n=24), linked, unsubstituted <=> 24 UDP + Anteisopentadecanoyllipoteichoic acid (n=24), linked, N-acetyl-D-glucosamine  (cytosol)
   Genes: NOC_RS13195

154. NCAIR synthetase and NCAIR mutase
   ATP + H2CO3 + AIR => ADP + Phosphate + H+ + 5'-Phosphoribosyl-4-carboxy-5-aminoimidazole  (cytosol)
   Genes: NOC_RS15930

155. 14-methyl-trans-pentadec-2-enoyl-ACP:NAD+ oxidoreductase (A-specific), EC 1.3.1.0
   NADH + H+ + 14-methyl-trans-pentadec-2-enoyl-ACP => NAD + 14-methyl-pentadecanoyl-ACP  (cytosol)
   Genes: NOC_RS09540

156. 4-amino-5-hydroxymethyl-2-methylpyrimidine synthetase
   H2O + AIR <=> 0.5 O2 + Phosphate + H+ + Glycolaldehyde + Toxopyrimidine  (cytosol)
   Genes: NOC_RS14990

157. Acetyl-CoA:carbon-dioxide ligase (ADP-forming), EC 6.4.1.2
   Acetyl-CoA + Carboxybiotin-carboxyl-carrier protein => Malonyl-CoA + Holo-[carboxylase]  (cytosol)
   Genes: NOC_RS05575 and NOC_RS04620

158. 10-methyl-trans-undec-2-enoyl-ACP:NAD+ oxidoreductase (A-specific), EC 1.3.1.0
   NADH + H+ + 10-methyl-trans-undec-2-enoyl-ACP => NAD + 10-methyl-undecanoyl-ACP  (cytosol)
   Genes: NOC_RS09540

159. 10-methyl-undecanoyl-ACP:malonyl-[acyl-carrier-protein] C-acyltransferase (decarboxylating), EC 2.3.1.0
   Malonyl-acyl-carrierprotein- + 10-methyl-undecanoyl-ACP => CO2 + ACP + 12-methyl-3-oxo-tridecanoyl-ACP  (cytosol)
   Genes: NOC_RS09000 and NOC_RS08980

160. 12-methyl-3-oxo-tridecanoyl-ACP:NADP+ oxidoreductase, EC 1.1.1.0
   NADPH + H+ + 12-methyl-3-oxo-tridecanoyl-ACP <=> NADP + 12-methyl-3-hydroxy-tridecanoyl-ACP  (cytosol)
   Genes: NOC_RS08990

161. 6-methyl-trans-hept-2-enoyl-ACP:NAD+ oxidoreductase (A-specific), EC 1.3.1.0
   NADH + H+ + 6-methyl-trans-hept-2-enoyl-ACP => NAD + 6-methyl-heptanoyl-ACP  (cytosol)
   Genes: NOC_RS09540

162. 6-methyl-heptanoyl-ACP:malonyl-[acyl-carrier-protein] C-acyltransferase (decarboxylating), EC 2.3.1.0
   Malonyl-acyl-carrierprotein- + 6-methyl-heptanoyl-ACP => CO2 + ACP + 8-methyl-3-oxo-nonanoyl-ACP  (cytosol)
   Genes: NOC_RS09000 and NOC_RS08980

163. 8-methyl-3-oxo-nonanoyl-ACP:NADP+ oxidoreductase, EC 1.1.1.0
   NADPH + H+ + 8-methyl-3-oxo-nonanoyl-ACP <=> NADP + 8-methyl-3-hydroxy-nonanoyl-ACP  (cytosol)
   Genes: NOC_RS08990

164. guanylate kinase (GMP:dATP)
   H+ + dATP + GMP <=> GDP + dADP  (cytosol)
   Genes: NOC_RS06615

165. RNA transcription
   => RNA transcription  (cytosol)
   Genes: NOC_RS11345 and NOC_RS02175 and NOC_RS12085 and NOC_RS16330 and NOC_RS12445 and NOC_RS12295 and NOC_RS00435 and NOC_RS11065 and NOC_RS12440 and NOC_RS13105

166. Ferrocytochrome-c:oxygen oxidoreductase, EC 1.7.2.1, 1.9.3.1
   O2 + 4 H+ + 4 Cytochrome c2+ <=> 2 H2O + 4 Cytochrome c3+  (cytosol)
   Genes: (NOC_RS06790 and NOC_RS16125 and NOC_RS09530) or (NOC_RS09525 and NOC_RS06795 and NOC_RS16120) or (NOC_RS09525 and NOC_RS16110 and NOC_RS06800)

167. aldehyde dehydrogenase (aminoacetaldehyde, NAD)
   H2O + NAD + Aminoacetaldehyde => NADH + Glycine + 2 H+  (cytosol)
   Genes: NOC_RS15430 and NOC_RS03755 and NOC_RS13860

168. aminopeptidase, EC 3.4.13.18
   H2O + Ala-Leu => L-Alanine + L-Leucine  (cytosol)
   Genes: NOC_RS04410 or NOC_RS01670 or NOC_RS07155

169. FACOAL170(anteiso), EC 6.2.1.3
   ATP + CoA + fa12 => PPi + AMP + fa12coa  (cytosol)
   Genes: NOC_RS04500 and NOC_RS10510

170. 2-octaprenyl-6-methoxyphenol hydroxylase
   O2 + 2-Octaprenyl-6-methoxyphenol => H2O + 2-Octaprenyl-6-methoxy-1,4-benzoquinone  (cytosol)
   Genes: NOC_RS13730

171. Protein biosynthesis
   => Protein biosynthesis  (cytosol)
   Genes: NOC_RS12335 and NOC_RS04910 and NOC_RS14005 and NOC_RS12350 and NOC_RS12305 and NOC_RS12460 and NOC_RS01735 and NOC_RS01335 and NOC_RS01340 and NOC_RS12340 and NOC_RS12095 and NOC_RS12430 and NOC_RS00345 and NOC_RS16055 and NOC_RS12390 and NOC_RS05645 and NOC_RS15960 and NOC_RS16075 and NOC_RS12395 and NOC_RS05655 and NOC_RS14010 and NOC_RS12375 and NOC_RS14035 and NOC_RS12325 and NOC_RS10805 and NOC_RS16060 and NOC_RS14155 and NOC_RS00420 and NOC_RS12310 and NOC_RS12330 and NOC_RS12345 and NOC_RS05935 and NOC_RS09010 and NOC_RS04960 and NOC_RS01545 and NOC_RS11325 and NOC_RS12450 and NOC_RS06230 and NOC_RS12180 and NOC_RS14030 and NOC_RS01330 and NOC_RS12030 and NOC_RS05060 and NOC_RS04625 and NOC_RS12400 and NOC_RS12360 and NOC_RS12435 and NOC_RS05300 and NOC_RS15035 and NOC_RS12080 and NOC_RS12320 and NOC_RS12370 and NOC_RS06240 and NOC_RS06220 and NOC_RS15030 and NOC_RS12380 and NOC_RS12290 and NOC_RS06235 and NOC_RS12365 and NOC_RS04415 and NOC_RS12355 and NOC_RS02085 and NOC_RS02090 and NOC_RS12415 and NOC_RS12405 and NOC_RS12410 and NOC_RS06245 and NOC_RS12385 and NOC_RS12300 and NOC_RS12455

172. Adenosine 3',5'-bisphosphate 3'-phosphohydrolase, EC 3.1.3.7
   H2O + Adenosine 3-5-bisphosphate => Phosphate + AMP  (cytosol)
   Genes: NOC_RS12910

173. acyl-CoA dehydrogenase (decanoyl-CoA)
   NADH + H+ + (2E)-Decenoyl-CoA => NAD + Decanoyl-CoA  (cytosol)
   Genes: NOC_RS09365

174. ATP:D-fructose 6-phosphotransferase, EC 2.7.1.1, 2.7.1.4
   ATP + D-Fructose <=> ADP + H+ + D-fructose-6-phosphate  (cytosol)
   Genes: NOC_RS16240

175. D-mannose-6-phosphate aldose-ketose-isomerase, EC 5.3.1.8
   D-mannose-6-phosphate <=> D-fructose-6-phosphate  (cytosol)
   Genes: NOC_RS13230

176. D-glucose-6-phosphate aldose-ketose-isomerase, EC 5.3.1.9
   D-glucose-6-phosphate <=> D-fructose-6-phosphate  (cytosol)
   Genes: NOC_RS04915

177. 2-Acetolactate methylmutase, EC 5.4.99.3
   ALCTT <=> 2-Oxo-3-hydroxyisovalerate  (cytosol)
   Genes: NOC_RS13405

178. 3-Oxooctodecanoyl-ACP:malonyl-[acyl-carrier-protein] C-acyltransferase (decarboxylating), EC 2.3.1.0
   hexadecanoyl-acp + Malonyl-acyl-carrierprotein- => CO2 + ACP + 3-Oxooctodecanoyl-ACP  (cytosol)
   Genes: NOC_RS09000 and NOC_RS08980

179. 3-Hydroxyoctodecanoyl-ACP:NADP+ oxidoreductase, EC 1.1.1.0
   NADPH + H+ + 3-Oxooctodecanoyl-ACP <=> NADP + 3-Hydroxyoctodecanoyl-ACP  (cytosol)
   Genes: NOC_RS08990

180. isopentadecanoyl-lipoteichoic acid synthesis (n=24), linked, N-acetylglucosamine substituted, EC 2.7.8.-
   24 UDP-N-acetylglucosamine + Isopentadecanoyllipoteichoic acid (n=24), linked, unsubstituted <=> 24 UDP + Isopentadecanoyllipoteichoic acid (n=24), linked, N-acetyl-D-glucosamine  (cytosol)
   Genes: NOC_RS13195

181. rxn04132
   H2O + 5-Hydroxyisourate => CO2 + H+ + (R)-Allantoin  (cytosol)

182. isoheptadecanoyl-lipoteichoic acid synthesis (n=24), linked, N-acetylglucosamine substituted, EC 2.7.8.-
   24 UDP-N-acetylglucosamine + Isoheptadecanoyllipoteichoic acid (n=24), linked, unsubstituted <=> 24 UDP + Isoheptadecanoyllipoteichoic acid (n=24), linked, N-acetyl-D-glucosamine  (cytosol)
   Genes: NOC_RS13195

183. FACOAL140(ISO), EC 6.2.1.3
   ATP + CoA + fa1 => PPi + AMP + fa1coa  (cytosol)
   Genes: NOC_RS04500 and NOC_RS10510

184. 4-methyl-trans-pent-2-enoyl-ACP:NAD+ oxidoreductase (A-specific), EC 1.3.1.0
   NADH + H+ + 4-methyl-trans-pent-2-enoyl-ACP => NAD + 4-methyl-pentanoyl-ACP  (cytosol)
   Genes: NOC_RS09540

185. 4-methyl-pentanoyl-ACP:malonyl-[acyl-carrier-protein] C-acyltransferase (decarboxylating), EC 2.3.1.0
   Malonyl-acyl-carrierprotein- + 4-methyl-pentanoyl-ACP => CO2 + ACP + 6-methyl-3-oxo-heptanoyl-ACP  (cytosol)
   Genes: NOC_RS09000 and NOC_RS08980

186. 6-methyl-3-oxo-heptanoyl-ACP:NADP+ oxidoreductase, EC 1.1.1.0
   NADPH + H+ + 6-methyl-3-oxo-heptanoyl-ACP <=> NADP + 6-methyl-3-hydroxy-heptanoyl-ACP  (cytosol)
   Genes: NOC_RS08990

187. 12-methyl-trans-tridec-2-enoyl-ACP:NAD+ oxidoreductase (A-specific), EC 1.3.1.0
   NADH + H+ + 12-methyl-trans-tridec-2-enoyl-ACP => NAD + 12-methyl-tridecanoyl-ACP  (cytosol)
   Genes: NOC_RS09540

188. 12-methyl-tridecanoyl-ACP:malonyl-[acyl-carrier-protein] C-acyltransferase (decarboxylating), EC 2.3.1.0
   Malonyl-acyl-carrierprotein- + 12-methyl-tridecanoyl-ACP => CO2 + ACP + 14-methyl-3-oxo-pentadecanoyl-ACP  (cytosol)
   Genes: NOC_RS09000 and NOC_RS08980

189. 14-methyl-3-oxo-pentadecanoyl-ACP:NADP+ oxidoreductase, EC 1.1.1.0
   NADPH + H+ + 14-methyl-3-oxo-pentadecanoyl-ACP <=> NADP + 14-methyl-3-hydroxy-pentadecanoyl-ACP  (cytosol)
   Genes: NOC_RS08990

190. glycerol-3-phosphate: acyl-coa acyltransferase (16:0), EC 2.3.1.15
   H+ + Glycerol-3-phosphate + Palmitoyl-CoA => CoA + 1-hexadecanoyl-sn-glycerol 3-phosphate  (cytosol)
   Genes: NOC_RS09005 and NOC_RS00410

191. palmitoyl-1-acylglycerol-3-phosphate O-acyltransferase, EC 2.3.1.51
   Palmitoyl-CoA + 1-hexadecanoyl-sn-glycerol 3-phosphate => CoA + 1,2-dihexadecanoyl-sn-glycerol 3-phosphate  (cytosol)
   Genes: NOC_RS12725 and NOC_RS02100 and NOC_RS09325

192. 4a-hydroxytetrahydrobiopterin hydro-lyase, EC 4.2.1.96
   4a-Hydroxytetrahydrobiopterin <=> H2O + Dihydrobiopterin  (cytosol)
   Genes: NOC_RS11885

193. FACOAL170(ISO), EC 6.2.1.3
   ATP + CoA + fa11 => PPi + AMP + fa11coa  (cytosol)
   Genes: NOC_RS04500 and NOC_RS10510

194. stearoyl-lipoteichoic acid synthesis (n=24), linked, N-acetylglucosamine substituted, EC 2.7.8.-
   24 UDP-N-acetylglucosamine + Stearoyllipoteichoic acid (n=24), linked, unsubstituted <=> 24 UDP + Stearoyllipoteichoic acid (n=24), linked, N-acetyl-D-glucosamine  (cytosol)
   Genes: NOC_RS13195

195. FACOAL150(ISO), EC 6.2.1.3
   ATP + CoA + fa3 => PPi + AMP + fa3coa  (cytosol)
   Genes: NOC_RS04500 and NOC_RS10510

196. Dihydrolipoamide:NAD+ oxidoreductase, EC 1.8.1.4
   NAD + Dihydrolipoamide <=> NADH + H+ + Lipoamide  (cytosol)
   Genes: NOC_RS05265 or NOC_RS00765 or NOC_RS06850

197. isohexadecanoyl-lipoteichoic acid synthesis (n=24), linked, N-acetylglucosamine substituted, EC 2.7.8.-
   24 UDP-N-acetylglucosamine + Isohexadecanoyllipoteichoic acid (n=24), linked, unsubstituted <=> 24 UDP + Isohexadecanoyllipoteichoic acid (n=24), linked, N-acetyl-D-glucosamine  (cytosol)
   Genes: NOC_RS13195

198. Formylmethanofuran:(NAD) oxidoreductase, EC 1.2.99.5
   H2O + NAD + Formylmethanofuran => NADH + CO2 + Methanofuran  (cytosol)
   Genes: NOC_RS00335 and NOC_RS00330 and NOC_RS00320

199. 8-methyl-trans-non-2-enoyl-ACP:NAD+ oxidoreductase (A-specific), EC 1.3.1.0
   NADH + H+ + 8-methyl-trans-non-2-enoyl-ACP => NAD + 8-methyl-nonanoyl-ACP  (cytosol)
   Genes: NOC_RS09540

200. 8-methyl-nonanoyl-ACP:malonyl-[acyl-carrier-protein] C-acyltransferase (decarboxylating), EC 2.3.1.0
   Malonyl-acyl-carrierprotein- + 8-methyl-nonanoyl-ACP => CO2 + ACP + 10-methyl-3-oxo-undecanoyl-ACP  (cytosol)
   Genes: NOC_RS09000 and NOC_RS08980

201. 10-methyl-3-oxo-undecanoyl-ACP:NADP+ oxidoreductase, EC 1.1.1.0
   NADPH + H+ + 10-methyl-3-oxo-undecanoyl-ACP <=> NADP + 10-methyl-3-hydroxy-undecanoyl-ACP  (cytosol)
   Genes: NOC_RS08990

202. 1,4-alpha-glucan-branching enzyme
   Phosphate + Glycogen <=> Glucose-1-phosphate + glycogen(n-1)  (cytosol)
   Genes: NOC_RS11315

203. acyl-CoA dehydrogenase (dodecanoyl-CoA)
   NADH + H+ + (2E)-Dodecenoyl-CoA => NAD + Lauroyl-CoA  (cytosol)
   Genes: NOC_RS09365

204. rxn04133
   H2O + 5-Hydroxyisourate => CO2 + H+ + Allantoin  (cytosol)

205. Acetamide amidohydrolase, EC 3.5.1.4
   H2O + Acetamide => NH3 + Acetate  (cytosol)
   Genes: NOC_RS14720 and NOC_RS13060

206. myristoyl-lipoteichoic acid synthesis (n=24), linked, N-acetylglucosamine substituted, EC 2.7.8.-
   24 UDP-N-acetylglucosamine + Myristoyllipoteichoic acid (n=24), linked, unsubstituted <=> 24 UDP + Myristoyllipoteichoic acid (n=24), linked, N-acetyl-D-glucosamine  (cytosol)
   Genes: NOC_RS13195

207. protein-dithiol:NADP+ oxidoreductase, EC 1.8.1.8
   NADP + Protein dithiol <=> NADPH + H+ + Protein disulfide  (cytosol)
   Genes: NOC_RS05740

208. trans-Octodec-2-enoyl-ACP:NAD+ oxidoreductase (A-specific), EC 1.3.1.0
   NADH + H+ + trans-Octodec-2-enoyl-ACP => NAD + Octodecanoyl-ACP  (cytosol)
   Genes: NOC_RS09540

209. isotetradecanoyl-lipoteichoic acid synthesis (n=24), linked, N-acetylglucosamine substituted, EC 2.7.8.-
   24 UDP-N-acetylglucosamine + Isotetradecanoyllipoteichoic acid (n=24), linked, unsubstituted <=> 24 UDP + Isotetradecanoyllipoteichoic acid (n=24), linked, N-acetyl-D-glucosamine  (cytosol)
   Genes: NOC_RS13195

210. menaquinone biosynthesis protein-related, EC 2.5.1.64, 4.1.1.71, 4.1.3.-
   2-Oxoglutarate + H+ + Isochorismate => CO2 + Pyruvate + SHCHC  (cytosol)

211. 2-Acetolactate pyruvate-lyase (carboxylating), EC 2.2.1.6
   TPP + ALCTT <=> Pyruvate + 2-Hydroxyethyl-ThPP  (cytosol)
   Genes: NOC_RS13410 and NOC_RS13415

212. (S)-2-Aceto-2-hydroxybutanoate pyruvate-lyase (carboxylating), EC 2.2.1.6
   2-Oxobutyrate + 2-Hydroxyethyl-ThPP <=> TPP + 2-Aceto-2-hydroxybutanoate  (cytosol)
   Genes: NOC_RS13410 and NOC_RS13415

213. S-Adenosyl-L-methionine hydrolase, EC 3.3.1.2
   H+ + 5-Methylthioadenosine + L-Homoserine => H2O + S-Adenosyl-L-methionine  (cytosol)

214. peptide-methionine:thioredoxin-disulfide S-oxidoreductase, EC 1.8.4.12
   H2O + trdox + Peptide-L-methionine <=> trdrd + Peptide-L-methionine (R)-S-oxide  (cytosol)
   Genes: NOC_RS14480 and NOC_RS05385

215. hydrogen peroxide reductase (thioredoxin), EC 1.11.1.-
   H2O2 + trdrd => 2 H2O + trdox  (cytosol)
   Genes: NOC_RS02560 and NOC_RS13745